One subsystem of AGORA2 Clostridium sp ATCC BAA 442, a genome-scale metabolic model of Clostridium sp ATCC BAA 442, version 2.01: 7 reactions and 7 genes.

- Acetyl-CoA + Butanoyl-CoA <=> 3-Oxohexanoyl-CoA + Coenzyme A in the cytosol. acetyl-CoA C-acyltransferase (butanoyl-CoA) (r) (EC 2.3.1.16), encoded by (HMPREF0239_RS02585 or HMPREF0239_RS02165 or HMPREF0239_RS10600 or HMPREF0239_RS10760 or HMPREF0239_RS12295) or (HMPREF0239_RS02585 or HMPREF0239_RS10600 or HMPREF0239_RS02165 or HMPREF0239_RS10760 or HMPREF0239_RS12295).
- Acetyl-CoA + Hexanoyl-CoA (n-C6:0CoA) <=> 3-Oxooctanoyl-CoA + Coenzyme A in the cytosol. acetyl-CoA C-acyltransferase (hexanoyl-CoA) (r) (EC 2.3.1.16), encoded by HMPREF0239_RS02165 or HMPREF0239_RS10600 or HMPREF0239_RS02585 or HMPREF0239_RS12295 or HMPREF0239_RS10760.
- Acetyl-CoA + Octanoyl-CoA (n-C8:0CoA) <=> 3-Oxodecanoyl-CoA + Coenzyme A in the cytosol. acetyl-CoA C-acyltransferase (octanoyl-CoA) (r) (EC 2.3.1.16), encoded by HMPREF0239_RS02585 or HMPREF0239_RS02165 or HMPREF0239_RS10600 or HMPREF0239_RS10760 or HMPREF0239_RS12295.
- Acetyl-CoA + Decanoyl-CoA (n-C10:0CoA) <=> 3-Oxododecanoyl-CoA + Coenzyme A in the cytosol. acetyl-CoA C-acyltransferase (decanoyl-CoA) (r) (EC 2.3.1.16), encoded by HMPREF0239_RS10600 or HMPREF0239_RS02165 or HMPREF0239_RS02585 or HMPREF0239_RS12295 or HMPREF0239_RS10760.
- Acetyl-CoA + Dodecanoyl-CoA (n-C12:0CoA) <=> 3-Oxotetradecanoyl-CoA + Coenzyme A in the cytosol. acetyl-CoA C-acyltransferase (dodecanoyl-CoA) (r) (EC 2.3.1.16), encoded by HMPREF0239_RS10760 or HMPREF0239_RS12295 or HMPREF0239_RS02585 or HMPREF0239_RS02165 or HMPREF0239_RS10600.
- Acetyl-CoA + Tetradecanoyl-CoA (n-C14:0CoA) <=> 3-oxopalmitoyl-CoA(4-) + Coenzyme A in the cytosol. acetyl-CoA C-acyltransferase (tetradecanoyl-CoA) (r) (EC 2.3.1.16), encoded by HMPREF0239_RS12295 or HMPREF0239_RS10760 or HMPREF0239_RS10600 or HMPREF0239_RS02165 or HMPREF0239_RS02585.
- acyl carrier protein + Acetyl-CoA <=> Acetyl-ACP + Coenzyme A in the cytosol. Acetyl Coenzyme A Acp Transacylase (EC 2.3.1.38), encoded by HMPREF0239_RS01385 and HMPREF0239_RS01405.

Genes: HMPREF0239_RS02585, HMPREF0239_RS02165, HMPREF0239_RS10600, HMPREF0239_RS10760, HMPREF0239_RS12295, HMPREF0239_RS01385, HMPREF0239_RS01405

Subsystem: Fatty acid oxidation